Lactobacillus kefiranofaciens subsp. kefirgranum DSM 10550 = JCM 8572 (Tjmoutinho/Lactobacillus): Arginine and proline metabolism
Organism: Lactobacillus kefiranofaciens subsp. kefirgranum DSM 10550 = JCM 8572
8 reactions and 11 genes.
The model file names no subsystems; reactions are grouped by the subsystem or pathway that their identifiers have in BiGG, VMH, KEGG or MetaCyc, so a group may be only a fragment of its pathway.

1. L-ornithine carboxy-lyase (putrescine-forming), EC 4.1.1.17
   Ornithine + H+ => CO2 + Putrescine  (cytosol)
   Genes: (1423828_._3_._peg_._25 or 1423828_._3_._peg_._26) or (1423828_._3_._peg_._2555 or 1423828_._3_._peg_._963 or 1423828_._3_._peg_._964)

2. L-glutamate 5-semialdehyde dehydratase (spontaneous)
   L-Glutamate5-semialdehyde => H2O + H+ + 1-Pyrroline-5-carboxylate  (cytosol)

3. gamma-glutamyl-gamma aminobutyric acid dehydrogenase, EC 1.2.1.-
   H2O + NADP + gamma-glutamyl-gamma-butyraldehyde => NADPH + 2 H+ + gamma-Glutamyl-GABA  (cytosol)
   Genes: 1423828_._3_._peg_._2547 or 1423828_._3_._peg_._2548

4. L-Arginine iminohydrolase, EC 3.5.3.6
   H2O + L-Arginine => NH3 + Citrulline  (cytosol)
   Genes: (1423828_._3_._peg_._601 or 1423828_._3_._peg_._602 or 1423828_._3_._peg_._603) or (1423828_._3_._peg_._601 or 1423828_._3_._peg_._602 or 1423828_._3_._peg_._603)

5. 4-aminobutanal:NAD+ 1-oxidoreductase, EC 1.2.1.-, 1.2.1.19, 1.2.1.3
   H2O + NAD + 4-Aminobutanal => NADH + 2 H+ + GABA  (cytosol)
   Genes: 1423828_._3_._peg_._2547 or 1423828_._3_._peg_._2548

6. rxn05126, EC 1.2.1.-
   H2O + NAD + gamma-glutamyl-gamma-butyraldehyde => NADH + 2 H+ + gamma-Glutamyl-GABA  (cytosol)
   Genes: 1423828_._3_._peg_._2547 or 1423828_._3_._peg_._2548

7. N2-succinyl-L-arginine iminohydrolase (decarboxylating), EC 2.6.1.69, 3.5.3.23
   2 H2O + 2 H+ + N2-Succinyl-L-arginine => CO2 + 2 NH3 + N2-Succinyl-L-ornithine  (cytosol)
   Genes: 1423828_._3_._peg_._601 or 1423828_._3_._peg_._602 or 1423828_._3_._peg_._603

8. Carbamoyl-phosphate:L-ornithine carbamoyltransferase, EC 2.1.3.3
   Ornithine + Carbamoylphosphate => Phosphate + H+ + Citrulline  (cytosol)
   Genes: 1423828_._3_._peg_._604

Genes: 1423828_._3_._peg_._25, 1423828_._3_._peg_._26, 1423828_._3_._peg_._2555, 1423828_._3_._peg_._963, 1423828_._3_._peg_._964, 1423828_._3_._peg_._2547, 1423828_._3_._peg_._2548, 1423828_._3_._peg_._601, 1423828_._3_._peg_._602, 1423828_._3_._peg_._603, 1423828_._3_._peg_._604